Pathway: Metabolic pathways - Brachyspira hyodysenteriae B204 (part 2 of 2)
KEGG pathway bhyb01100
Organism: Brachyspira hyodysenteriae B204 (Prokaryotes > Bacteria > Spirochaetota > Brachyspira)
Projected from a reference pathway through KEGG orthologs, so not all of it need apply to this organism.
Only part of this genome's gene assignments is listed here.

## Further reactions
L-Methionine <=> S-Adenosyl-L-methionine. Orthophosphate + Diphosphate + S-Adenosyl-L-methionine <=> ATP + L-Methionine + H2O (R00177, EC 2.5.1.6). Catalysed by S-adenosylmethionine synthetase: metK (B204_002186).
5-Methylthio-D-ribose <=> S-Methyl-5-thio-D-ribose 1-phosphate. ATP + 5-Methylthio-D-ribose <=> ADP + S-Methyl-5-thio-D-ribose 1-phosphate (R04143, EC 2.7.1.100). Catalysed by 5-methylthioribose kinase: mtnK (B204_000768), mtnK (B204_002256).
S-Methyl-5-thio-D-ribose 1-phosphate <=> S-Methyl-5-thio-D-ribulose 1-phosphate (R04420, EC 5.3.1.23). Catalysed by methylthioribose-1-phosphate isomerase: mtnA (B204_000767).
Glycine <=> L-Serine. 5,10-Methylenetetrahydrofolate + Glycine + H2O <=> Tetrahydrofolate + L-Serine (R00945, EC 2.1.2.1). Catalysed by glycine hydroxymethyltransferase: glyA (B204_002149).
D-Glycerate <=> 2-Phospho-D-glycerate. D-Glycerate + ATP <=> 2-Phospho-D-glycerate + ADP (R08572, EC 2.7.1.165). Catalysed by glycerate 2-kinase: B204_001264.
L-Glutamate <=> L-Glutamyl-tRNA(Glu). tRNA(Glu) + L-Glutamate + ATP <=> L-Glutamyl-tRNA(Glu) + Diphosphate + AMP (R05578, EC 6.1.1.24). Catalysed by nondiscriminating glutamyl-tRNA synthetase: gltX (B204_000498).
Protoporphyrin <=> Heme. Protoporphyrin + Fe2+ <=> Heme + 2 H+ (R00310, EC 4.98.1.1). Catalysed by protoporphyrin/coproporphyrin ferrochelatase: hemH (B204_000742).
Malonyl-[acp] methyl ester <=> 3-Ketoglutaryl-[acp] methyl ester. Malonyl-[acp] methyl ester + Malonyl-[acyl-carrier protein] <=> 3-Ketoglutaryl-[acp] methyl ester + CO2 + Acyl-carrier protein (R10115, EC 2.3.1.179). Catalysed by 3-oxoacyl-[acyl-carrier-protein] synthase II: fabF.
Glutaryl-[acp] methyl ester <=> 3-Ketopimeloyl-[acp] methyl ester. Glutaryl-[acp] methyl ester + Malonyl-[acyl-carrier protein] <=> 3-Ketopimeloyl-[acp] methyl ester + CO2 + Acyl-carrier protein (R10119, EC 2.3.1.179). Catalysed by 3-oxoacyl-[acyl-carrier-protein] synthase II: fabF.
Guanosine <=> alpha-D-Ribose 1-phosphate. Guanosine + Orthophosphate <=> Guanine + alpha-D-Ribose 1-phosphate (R02147, EC 2.4.2.1). Catalysed by purine-nucleoside phosphorylase: deoD (B204_000405).
2,5-Diamino-6-(5-phospho-D-ribosylamino)pyrimidin-4(3H)-one <=> 5-Amino-6-(5'-phosphoribosylamino)uracil. 2,5-Diamino-6-(5-phospho-D-ribosylamino)pyrimidin-4(3H)-one + H2O <=> 5-Amino-6-(5'-phosphoribosylamino)uracil + Ammonia (R03459, EC 3.5.4.26). Catalysed by diaminohydroxyphosphoribosylaminopyrimidine deaminase / 5-amino-6-(5-phosphoribosylamino)uracil reductase: ribD (B204_001800).
5-Amino-6-(5'-phosphoribosylamino)uracil <=> 5-Amino-6-(5'-phospho-D-ribitylamino)uracil. 5-Amino-6-(5'-phospho-D-ribitylamino)uracil + NADP+ <=> 5-Amino-6-(5'-phosphoribosylamino)uracil + NADPH + H+ (R03458, EC 1.1.1.193). Catalysed by diaminohydroxyphosphoribosylaminopyrimidine deaminase / 5-amino-6-(5-phosphoribosylamino)uracil reductase: ribD.
5-Amino-6-(1-D-ribitylamino)uracil + L-3,4-Dihydroxybutan-2-one 4-phosphate <=> 6,7-Dimethyl-8-(D-ribityl)lumazine. 5-Amino-6-(1-D-ribitylamino)uracil + L-3,4-Dihydroxybutan-2-one 4-phosphate <=> 6,7-Dimethyl-8-(D-ribityl)lumazine + 2 H2O + Orthophosphate (R04457, EC 2.5.1.78). Catalysed by 6,7-dimethyl-8-ribityllumazine synthase: ribE (B204_001804).
L-Tyrosine <=> Iminoglycine. L-Tyrosine + S-Adenosyl-L-methionine + Reduced acceptor <=> Iminoglycine + 4-Cresol + 5'-Deoxyadenosine + L-Methionine + Acceptor (R10246, EC 4.1.99.19). Catalysed by 2-iminoacetate synthase: hydG (B204_002467).
4-Amino-5-hydroxymethyl-2-methylpyrimidine diphosphate + 2-(2-Carboxy-4-methylthiazol-5-yl)ethyl phosphate <=> Thiamin monophosphate. 4-Amino-5-hydroxymethyl-2-methylpyrimidine diphosphate + 2-(2-Carboxy-4-methylthiazol-5-yl)ethyl phosphate <=> Thiamin monophosphate + Diphosphate + CO2 (R10712, EC 2.5.1.3). Catalysed by thiamine-phosphate pyrophosphorylase: thiE.
Thiamin monophosphate <=> Thiamin diphosphate. ATP + Thiamin monophosphate <=> ADP + Thiamin diphosphate (R00617, EC 2.7.4.16). Catalysed by thiamine-monophosphate kinase: thiL (B204_001459).
beta-D-Glucuronoside <=> D-Glucuronate. H2O + beta-D-Glucuronoside <=> D-Glucuronate + Alcohol (R01478, EC 3.2.1.31). Catalysed by beta-glucuronidase: uidA (B204_002018).
L-Homoserine <=> O-Phospho-L-homoserine. ATP + L-Homoserine <=> ADP + O-Phospho-L-homoserine (R01771, EC 2.7.1.39). Catalysed by homoserine kinase: thrB (B204_000436).
(GlcA)2 (GlcNAc)1 (S)1 <=> (GlcA)1 (GlcNAc)1 (S)1. G13040 + H2O <=> G09660 + D-Glucuronate (R07818, EC 3.2.1.31). Catalysed by beta-glucuronidase: uidA.
Coproporphyrin III <=> Fe-coproporphyrin III. Fe-coproporphyrin III + 2 H+ <=> Coproporphyrin III + Fe2+ (R11329, EC 4.99.1.9). Catalysed by protoporphyrin/coproporphyrin ferrochelatase: hemH.
Nicotinate D-ribonucleotide <=> Deamino-NAD+. ATP + Nicotinate D-ribonucleotide <=> Diphosphate + Deamino-NAD+ (R03005, EC 2.7.7.1, 2.7.7.18). Catalysed by nicotinate-nucleotide adenylyltransferase: nadD (B204_000431); HTH-type transcriptional regulator, transcriptional repressor of NAD biosynthesis genes: B204_002188.
Deamino-NAD+ <=> NAD+. ATP + Deamino-NAD+ + L-Glutamine + H2O <=> AMP + Diphosphate + NAD+ + L-Glutamate (R00257, EC 6.3.5.1). Catalysed by NAD+ synthase (glutamine-hydrolysing): nadE (B204_000263).
N-Acetyl-L-glutamate <=> N-Acetyl-L-glutamate 5-phosphate. ATP + N-Acetyl-L-glutamate <=> ADP + N-Acetyl-L-glutamate 5-phosphate (R02649, EC 2.7.2.8). Catalysed by acetylglutamate kinase: argB (B204_000317).
N-Acetyl-L-glutamate 5-phosphate <=> N-Acetyl-L-glutamate 5-semialdehyde. N-Acetyl-L-glutamate 5-semialdehyde + Orthophosphate + NADP+ <=> N-Acetyl-L-glutamate 5-phosphate + NADPH + H+ (R03443, EC 1.2.1.38). Catalysed by N-acetyl-gamma-glutamyl-phosphate reductase: argC (B204_000315).
Anthraniloyl-CoA <=> 2-Methylquinolin-4-ol. Anthraniloyl-CoA + 2 Malonyl-CoA <=> 2-Methylquinolin-4-ol + 3 CO2 + 3 CoA (R12049, EC 2.3.1.-). Catalysed by acyl carrier protein: acpP (B204_002397).
Pantetheine 4'-phosphate <=> Dephospho-CoA. ATP + Pantetheine 4'-phosphate <=> Diphosphate + Dephospho-CoA (R03035, EC 2.7.7.3). Catalysed by pantetheine-phosphate adenylyltransferase: coaD (B204_001020).
Acetyl phosphate <=> Acetyl-CoA. Acetyl-CoA + Orthophosphate <=> CoA + Acetyl phosphate (R00230, EC 2.3.1.8). Catalysed by phosphate acetyltransferase: pta (B204_000088).
2-Dehydro-3-deoxy-6-phospho-D-gluconate <=> D-Glyceraldehyde 3-phosphate + Pyruvate (R05605, EC 4.1.2.14). Catalysed by 2-dehydro-3-deoxyphosphogluconate aldolase / (4S)-4-hydroxy-2-oxoglutarate aldolase: eda (B204_002013).
Inosine <=> Hypoxanthine. Inosine + Orthophosphate <=> Hypoxanthine + alpha-D-Ribose 1-phosphate (R01863, EC 2.4.2.1). Catalysed by purine-nucleoside phosphorylase: deoD.
Hypoxanthine <=> Xanthine. Hypoxanthine + NAD+ + H2O <=> Xanthine + NADH + H+ (R01768, EC 1.17.1.4). Catalysed by xanthine dehydrogenase molybdenum-binding subunit: B204_002475.
Xanthine <=> Urate. Xanthine + NAD+ + H2O <=> Urate + NADH + H+ (R02103, EC 1.17.1.4). Catalysed by xanthine dehydrogenase molybdenum-binding subunit: B204_002475.
Thiamin monophosphate <=> Thiamine. Thiamin monophosphate + H2O <=> Thiamine + Orthophosphate (R02135, EC 3.1.3.100). Catalysed by ribosome biogenesis GTPase / thiamine phosphate phosphatase: rsgA (B204_000879).
5,6-Dihydrouracil <=> 3-Ureidopropionate. 5,6-Dihydrouracil + H2O <=> 3-Ureidopropionate (R02269, EC 3.5.2.2). Catalysed by dihydropyrimidinase: hydA (B204_002487).
(R)-5,6-Dihydrothymine <=> (R)-3-Ureidoisobutyrate. (R)-5,6-Dihydrothymine + H2O <=> (R)-3-Ureidoisobutyrate (R03055, EC 3.5.2.2). Catalysed by dihydropyrimidinase: hydA.
Carbamoyl phosphate <=> N-Carbamoyl-L-aspartate. Carbamoyl phosphate + L-Aspartate <=> Orthophosphate + N-Carbamoyl-L-aspartate (R01397, EC 2.1.3.2). Catalysed by aspartate carbamoyltransferase catalytic subunit: pyrB (B204_002459).
Orotidine 5'-phosphate <=> UMP. Orotidine 5'-phosphate <=> UMP + CO2 (R00965, EC 4.1.1.23). Catalysed by orotidine-5'-phosphate decarboxylase: pyrF (B204_002360).
4-Imidazolone-5-propanoate <=> N-Formimino-L-glutamate. 4-Imidazolone-5-propanoate + H2O <=> N-Formimino-L-glutamate (R02288, EC 3.5.2.7). Catalysed by imidazolonepropionase: hutI (B204_000626).
8-Amino-7-oxononanoate <=> 7,8-Diaminononanoate. S-Adenosyl-L-methionine + 8-Amino-7-oxononanoate <=> S-Adenosyl-4-methylthio-2-oxobutanoate + 7,8-Diaminononanoate (R03231, EC 2.6.1.62). Catalysed by adenosylmethionine---8-amino-7-oxononanoate aminotransferase: bioA (B204_001837).
Dethiobiotin <=> Biotin. Dethiobiotin + Sulfur donor + 2 S-Adenosyl-L-methionine + 2 e- + 2 H+ <=> Biotin + 2 L-Methionine + 2 5'-Deoxyadenosine (R01078, EC 2.8.1.6). Catalysed by biotin synthase: bioB (B204_001839), hydE (B204_002469).
ADP-glucose <=> Amylose. ADP-glucose + Amylose <=> ADP + Amylose (R02421, EC 2.4.1.21). Catalysed by starch synthase: B204_000454.
L-Serine <=> O-Acetyl-L-serine. L-Serine + Acetyl-CoA <=> O-Acetyl-L-serine + CoA (R00586, EC 2.3.1.30). Catalysed by serine O-acetyltransferase: epsC (B204_000294).
dUTP <=> dUMP. dUTP + H2O <=> dUMP + Diphosphate (R02100, EC 3.6.1.23). Catalysed by dUTP diphosphatase: dut (B204_000235).
dTMP <=> dTDP. ATP + dTMP <=> ADP + dTDP (R02094, EC 2.7.4.9). Catalysed by dTMP kinase: tmk (B204_001425).
Luteolin <=> Eriodictyol (R13069). Catalysed by flavone/flavonol reductase: B204_002266.
Apigenin <=> Naringenin (R13066). Catalysed by flavone/flavonol reductase: B204_002266.
D-Glucuronate <=> D-Fructuronate (R01482, EC 5.3.1.12). Catalysed by glucuronate isomerase: uxaC (B204_002014).
L-Aspartate <=> beta-Alanine. L-Aspartate <=> beta-Alanine + CO2 (R00489, EC 4.1.1.11). Catalysed by aspartate 1-decarboxylase: B204_000843.
(R)-Pantoate + beta-Alanine <=> Pantothenate. ATP + (R)-Pantoate + beta-Alanine <=> AMP + Diphosphate + Pantothenate (R02473, EC 6.3.2.1). Catalysed by pantoate--beta-alanine ligase: panC (B204_001958).
Propanoyl-CoA <=> Propenoyl-CoA. Electron-transferring flavoprotein + Propanoyl-CoA <=> Reduced electron-transferring flavoprotein + Propenoyl-CoA (R04432, EC 1.3.8.1). Catalysed by butyryl-CoA dehydrogenase: B204_001690.
O-Phospho-L-homoserine <=> L-Threonine. O-Phospho-L-homoserine + H2O <=> L-Threonine + Orthophosphate (R01466, EC 4.2.3.1). Catalysed by threonine synthase: thrC (B204_000437).
D-Galacturonate <=> D-Tagaturonate (R01983, EC 5.3.1.12). Catalysed by glucuronate isomerase: uxaC.
(8S)-3',8-Cyclo-7,8-dihydroguanosine 5'-triphosphate <=> Precursor Z. (8S)-3',8-Cyclo-7,8-dihydroguanosine 5'-triphosphate + H2O <=> Precursor Z + Diphosphate (R11372, EC 4.6.1.17). Catalysed by cyclic pyranopterin monophosphate synthase: moaC (B204_000299).
D-Glucose 1-phosphate <=> CDP-glucose. CTP + D-Glucose 1-phosphate <=> Diphosphate + CDP-glucose (R00956, EC 2.7.7.33). Catalysed by glucose-1-phosphate cytidylyltransferase: rfbF (B204_002633).
GDP-mannose <=> GDP-4-dehydro-6-deoxy-D-mannose. GDP-mannose <=> GDP-4-dehydro-6-deoxy-D-mannose + H2O (R00888, EC 4.2.1.47). Catalysed by GDPmannose 4,6-dehydratase: gmd (B204_002555).
N6-(1,2-Dicarboxyethyl)-AMP <=> AMP. N6-(1,2-Dicarboxyethyl)-AMP <=> Fumarate + AMP (R01083, EC 4.3.2.2). Catalysed by adenylosuccinate lyase: purB.
UMP <=> UDP. ATP + UMP <=> ADP + UDP (R00158, EC 2.7.4.22). Catalysed by uridylate kinase: pyrH (B204_002599).
(R)-2-Methylmalate <=> 2-Methylmaleate. (R)-2-Methylmalate <=> 2-Methylmaleate + H2O (R03896, EC 4.2.1.35). Catalysed by 3-isopropylmalate/(R)-2-methylmalate dehydratase small subunit: leuD (B204_000861).
2-Methylmaleate <=> D-erythro-3-Methylmalate. 2-Methylmaleate + H2O <=> D-erythro-3-Methylmalate (R03898, EC 4.2.1.35). Catalysed by 3-isopropylmalate/(R)-2-methylmalate dehydratase small subunit: leuD.
D-erythro-3-Methylmalate <=> 2-Oxobutanoate. 2-Oxobutanoate + CO2 + NADH + H+ <=> D-erythro-3-Methylmalate + NAD+ (R00994, EC 1.1.1.85). Catalysed by 3-isopropylmalate dehydrogenase: leuB (B204_000860).
UDP-alpha-D-galactose <=> UDP-glucose. UDP-glucose <=> UDP-alpha-D-galactose (R00291, EC 5.1.3.2). Catalysed by UDP-glucose 4-epimerase: galE (B204_001338).
(S)-1-Pyrroline-5-carboxylate <=> L-Proline. L-Proline + NAD+ <=> (S)-1-Pyrroline-5-carboxylate + NADH + H+ (R01248, EC 1.5.1.2). Catalysed by pyrroline-5-carboxylate reductase: proC.
D-glycero-alpha-D-manno-Heptose 1,7-bisphosphate <=> D-glycero-alpha-D-manno-Heptose 1-phosphate. D-glycero-alpha-D-manno-Heptose 1,7-bisphosphate + H2O <=> D-glycero-alpha-D-manno-Heptose 1-phosphate + Orthophosphate (R09771, EC 3.1.3.83). Catalysed by D-glycero-D-manno-heptose 1,7-bisphosphate phosphatase: B204_002301.
alpha-D-Glucose 6-phosphate <=> D-Glucose 1-phosphate. D-Glucose 1-phosphate <=> alpha-D-Glucose 6-phosphate (R00959, EC 5.4.2.2). Catalysed by phosphoglucomutase: B204_002062.
alpha-Isopropylmalate <=> 2-Isopropylmaleate + H2O (R03968, EC 4.2.1.33). Catalysed by 3-isopropylmalate/(R)-2-methylmalate dehydratase small subunit: leuD.
(2R,3S)-3-Isopropylmalate <=> 2-Isopropylmaleate + H2O (R04001, EC 4.2.1.33). Catalysed by 3-isopropylmalate/(R)-2-methylmalate dehydratase small subunit: leuD.
(2R,3S)-3-Isopropylmalate <=> (2S)-2-Isopropyl-3-oxosuccinate. (2R,3S)-3-Isopropylmalate + NAD+ <=> (2S)-2-Isopropyl-3-oxosuccinate + NADH + H+ (R04426, EC 1.1.1.85). Catalysed by 3-isopropylmalate dehydrogenase: leuB.
Hexadecanoic acid <=> Palmitoyl-CoA. ATP + Hexadecanoic acid + CoA <=> AMP + Palmitoyl-CoA + Diphosphate (R01280, EC 6.2.1.3). Catalysed by long-chain-fatty-acid---CoA ligase: B204_001648.
Presqualene diphosphate <=> 4,4'-Diapophytoene. Presqualene diphosphate <=> 4,4'-Diapophytoene + Diphosphate (R09793, EC 2.5.1.96). Catalysed by 4,4'-diapophytoene synthase: B204_001105.
Malonyl-[acyl-carrier protein] + Hexadecanoyl-[acp] <=> 3-Oxostearoyl-[acp]. Hexadecanoyl-[acp] + Malonyl-[acyl-carrier protein] <=> 3-Oxostearoyl-[acp] + Acyl-carrier protein + CO2 (R07762, EC 2.3.1.179). Catalysed by 3-oxoacyl-[acyl-carrier-protein] synthase II: fabF.
Pantetheine 4'-phosphate <=> Dephospho-CoA. Dephospho-CoA + H2O <=> Pantetheine 4'-phosphate + AMP (R03036, EC 3.6.1.9). Catalysed by nucleoside triphosphate diphosphatase: mazG (B204_002114).
Crotonoyl-CoA <=> Butanoyl-CoA. Butanoyl-CoA + NAD+ <=> Crotonoyl-CoA + NADH + H+ (R01171, EC 1.3.1.44). Catalysed by enoyl-[acyl-carrier protein] reductase / trans-2-enoyl-CoA reductase (NAD+): fabV.
Propanoyl-CoA <=> Propanoyl phosphate. Propanoyl-CoA + Orthophosphate <=> Propanoyl phosphate + CoA (R00921, EC 2.3.1.8). Catalysed by phosphate acetyltransferase: pta.
L-Glutamate <=> L-Glutamine. L-Glutamine + H2O <=> L-Glutamate + Ammonia (R00256, EC 6.3.5.5). Catalysed by carbamoyl-phosphate synthase large subunit: carB; carbamoyl-phosphate synthase small subunit: carA.
L-Glutamate <=> D-Glutamate (R00260, EC 5.1.1.3). Catalysed by glutamate racemase: murI (B204_000159).
2-Oxoglutarate <=> L-Glutamate. 2 L-Glutamate + NADP+ <=> L-Glutamine + 2-Oxoglutarate + NADPH + H+ (R00114, EC 1.4.1.13). Catalysed by glutamate synthase (NADPH) small chain: gltA.
L-Cysteine + [Enzyme]-cysteine <=> [Enzyme]-S-sulfanylcysteine. [Enzyme]-cysteine + L-Cysteine <=> [Enzyme]-S-sulfanylcysteine + L-Alanine (R07460, EC 2.8.1.7). Catalysed by cysteine desulfurase: nifS (B204_000634).
Phosphoenolpyruvate <=> Pyruvate. Nucleoside triphosphate + Pyruvate <=> NDP + Phosphoenolpyruvate (R02320, EC 2.7.1.40). Catalysed by pyruvate kinase: pyk.
Oxaloacetate <=> Pyruvate. Oxaloacetate + 2 Sodium cation <=> Pyruvate + CO2 + 2 Sodium cation (R12212, EC 7.2.4.2). Catalysed by carboxybiotin decarboxylase: B204_001822.
2-Methylpropanoyl-CoA <=> 2-Methylprop-2-enoyl-CoA. 2-Methylpropanoyl-CoA + Acceptor <=> 2-Methylprop-2-enoyl-CoA + Reduced acceptor (R02661, EC 1.3.8.1). Catalysed by butyryl-CoA dehydrogenase: B204_001690.
Taxifolin <=> Quercetin. Quercetin <=> Taxifolin (R13067). Catalysed by flavone/flavonol reductase: B204_002266.
GTP <=> GMP. GTP + H2O <=> GMP + Diphosphate (R00426, EC 3.6.1.9). Catalysed by nucleoside triphosphate diphosphatase: mazG.
GDP <=> GTP. GTP + Pyruvate <=> GDP + Phosphoenolpyruvate (R00430, EC 2.7.1.40). Catalysed by pyruvate kinase: pyk.
Guanine <=> GMP. GMP + Diphosphate <=> Guanine + 5-Phospho-alpha-D-ribose 1-diphosphate (R01229, EC 2.4.2.8). Catalysed by hypoxanthine phosphoribosyltransferase: hpt (B204_001687).
Xanthine <=> Xanthosine 5'-phosphate. Xanthosine 5'-phosphate + Diphosphate <=> Xanthine + 5-Phospho-alpha-D-ribose 1-diphosphate (R02142, EC 2.4.2.8). Catalysed by hypoxanthine phosphoribosyltransferase: hpt.
Xanthosine <=> Xanthine. Xanthosine + Orthophosphate <=> Xanthine + alpha-D-Ribose 1-phosphate (R02297, EC 2.4.2.1). Catalysed by purine-nucleoside phosphorylase: deoD.
dGTP <=> dGMP. dGTP + H2O <=> dGMP + Diphosphate (R01855, EC 3.6.1.-). Catalysed by XTP/dITP diphosphohydrolase: rdgB (B204_002161).
Deoxyguanosine <=> Guanine. Deoxyguanosine + Orthophosphate <=> Guanine + 2-Deoxy-D-ribose 1-phosphate (R01969, EC 2.4.2.1). Catalysed by purine-nucleoside phosphorylase: deoD.
Tetrahydrofolate <=> 10-Formyltetrahydrofolate. L-Methionyl-tRNA + 10-Formyltetrahydrofolate <=> Tetrahydrofolate + N-Formylmethionyl-tRNA (R03940, EC 2.1.2.9). Catalysed by methionyl-tRNA formyltransferase: fmt (B204_000190).
Tetrahydrofolate <=> 5,10-Methenyltetrahydrofolate. 5'-Phosphoribosylglycinamide + 5,10-Methenyltetrahydrofolate + H2O <=> 5'-Phosphoribosyl-N-formylglycinamide + Tetrahydrofolate (R04326, EC 2.1.2.2). Catalysed by phosphoribosylglycinamide formyltransferase 1: purN.
Adenosine <=> Adenine. Adenosine + Orthophosphate <=> Adenine + alpha-D-Ribose 1-phosphate (R01561, EC 2.4.2.1). Catalysed by purine-nucleoside phosphorylase: deoD.
ATP <=> AMP. ATP + H2O <=> AMP + Diphosphate (R00087, EC 3.6.1.9). Catalysed by nucleoside triphosphate diphosphatase: mazG.
dATP <=> dADP. dATP + Pyruvate <=> dADP + Phosphoenolpyruvate (R01138, EC 2.7.1.40). Catalysed by pyruvate kinase: pyk.
Deoxyadenosine <=> Adenine. Deoxyadenosine + Orthophosphate <=> Adenine + 2-Deoxy-D-ribose 1-phosphate (R02557, EC 2.4.2.1). Catalysed by purine-nucleoside phosphorylase: deoD.
Hypoxanthine <=> Adenine. Adenine + H2O <=> Hypoxanthine + Ammonia (R01244, EC 3.5.4.2). Catalysed by adenine deaminase: ade (B204_001486).
Hypoxanthine <=> Deoxyinosine. Deoxyinosine + Orthophosphate <=> Hypoxanthine + 2-Deoxy-D-ribose 1-phosphate (R02748, EC 2.4.2.1). Catalysed by purine-nucleoside phosphorylase: deoD.
IMP <=> Hypoxanthine. IMP + Diphosphate <=> Hypoxanthine + 5-Phospho-alpha-D-ribose 1-diphosphate (R01132, EC 2.4.2.8). Catalysed by hypoxanthine phosphoribosyltransferase: hpt.
Dimethylallyl diphosphate <=> tRNA containing 6-isopentenyladenosine. Dimethylallyl diphosphate + tRNA adenine <=> Diphosphate + tRNA containing 6-isopentenyladenosine (R01122, EC 2.5.1.75). Catalysed by tRNA dimethylallyltransferase: miaA (B204_000495).
D-Fructose 1-phosphate <=> D-Fructose 1,6-bisphosphate. ATP + D-Fructose 1-phosphate <=> ADP + D-Fructose 1,6-bisphosphate (R13203, EC 2.7.1.56). Catalysed by 1-phosphofructokinase: pfkB (B204_000828), pfkB (B204_001337).
D-Mannose <=> D-Mannose 6-phosphate. Protein N(pi)-phospho-L-histidine + D-Mannose <=> Protein histidine + D-Mannose 6-phosphate (R02630, EC 2.7.1.191). Catalysed by mannose PTS system EIIA component: B204_001681.
CTP <=> CMP. CTP + H2O <=> CMP + Diphosphate (R00515, EC 3.6.1.9). Catalysed by nucleoside triphosphate diphosphatase: mazG.
CDP <=> CMP. ATP + CMP <=> ADP + CDP (R00512, EC 2.7.4.25). Catalysed by CMP/dCMP kinase: cmk (B204_000640).
dCTP <=> dUTP. dCTP + H2O <=> dUTP + Ammonia (R02325, EC 3.5.4.13). Catalysed by dCTP deaminase: dcd (B204_000946).
dUDP <=> dUMP. ATP + dUMP <=> ADP + dUDP (R02098, EC 2.7.4.9). Catalysed by dTMP kinase: tmk.
Glutaconyl-1-CoA <=> Crotonoyl-CoA. Glutaconyl-1-CoA <=> Crotonoyl-CoA + CO2 (R03028, EC 1.3.8.6, 7.2.4.5). Catalysed by carboxybiotin decarboxylase: B204_001822.
L-Serine <=> 5,10-Methylenetetrahydromethanopterin. L-Serine + 5,6,7,8-Tetrahydromethanopterin <=> 5,10-Methylenetetrahydromethanopterin + Glycine + H2O (R09099, EC 2.1.2.1). Catalysed by glycine hydroxymethyltransferase: glyA.
Hydroxyproline <=> L-1-Pyrroline-3-hydroxy-5-carboxylate. Hydroxyproline + NAD+ <=> L-1-Pyrroline-3-hydroxy-5-carboxylate + NADH + H+ (R03291, EC 1.5.1.2). Catalysed by pyrroline-5-carboxylate reductase: proC.
Hydroxyproline <=> L-1-Pyrroline-3-hydroxy-5-carboxylate. Hydroxyproline + NADP+ <=> L-1-Pyrroline-3-hydroxy-5-carboxylate + NADPH + H+ (R03293, EC 1.5.1.2). Catalysed by pyrroline-5-carboxylate reductase: proC.
alpha-D-Ribose 1-phosphate <=> D-Ribose 5-phosphate (R01057, EC 5.4.2.2). Catalysed by phosphoglucomutase: B204_002062.
UMP <=> UTP. UTP + H2O <=> UMP + Diphosphate (R00662, EC 3.6.1.9). Catalysed by nucleoside triphosphate diphosphatase: mazG.
UMP <=> Uracil. UMP + Diphosphate <=> Uracil + 5-Phospho-alpha-D-ribose 1-diphosphate (R00966, EC 2.4.2.9). Catalysed by pyrimidine operon attenuation protein / uracil phosphoribosyltransferase: pyrR (B204_001197).
Thiamin diphosphate <=> Thiamin monophosphate. Thiamin diphosphate + H2O <=> Thiamin monophosphate + Orthophosphate (R00615, EC 3.6.1.-). Catalysed by ribosome biogenesis GTPase / thiamine phosphate phosphatase: rsgA.
UDP-N-acetylmuramoyl-L-alanyl-gamma-D-glutamyl-meso-2,6-diaminopimelate <=> UDP-N-acetylmuramoyl-L-alanyl-D-glutamyl-6-carboxy-L-lysyl-D-alanyl-D-alanine. ATP + UDP-N-acetylmuramoyl-L-alanyl-gamma-D-glutamyl-meso-2,6-diaminopimelate + D-Alanyl-D-alanine <=> ADP + Orthophosphate + UDP-N-acetylmuramoyl-L-alanyl-D-glutamyl-6-carboxy-L-lysyl-D-alanyl-D-alanine (R04617, EC 6.3.2.10). Catalysed by UDP-N-acetylmuramoyl-tripeptide--D-alanyl-D-alanine ligase: murF (B204_000558).
UDP-N-acetylmuramoyl-L-alanyl-D-glutamyl-6-carboxy-L-lysyl-D-alanyl-D-alanine <=> Undecaprenyl-diphospho-N-acetylmuramoyl-L-alanyl-D-glutamyl-meso-2,6-diaminopimeloyl-D-alanyl-D-alanine. UDP-N-acetylmuramoyl-L-alanyl-D-glutamyl-6-carboxy-L-lysyl-D-alanyl-D-alanine + di-trans,poly-cis-Undecaprenyl phosphate <=> UMP + Undecaprenyl-diphospho-N-acetylmuramoyl-L-alanyl-D-glutamyl-meso-2,6-diaminopimeloyl-D-alanyl-D-alanine (R05630, EC 2.7.8.13). Catalysed by phospho-N-acetylmuramoyl-pentapeptide-transferase: mraY (B204_001424).
Undecaprenyl-diphospho-N-acetylmuramoyl-L-alanyl-D-glutamyl-meso-2,6-diaminopimeloyl-D-alanyl-D-alanine <=> Undecaprenyl-diphospho-N-acetylmuramoyl-(N-acetylglucosamine)-L-alanyl-D-glutamyl-meso-2,6-diaminopimeloyl-D-alanyl-D-alanine. Undecaprenyl-diphospho-N-acetylmuramoyl-L-alanyl-D-glutamyl-meso-2,6-diaminopimeloyl-D-alanyl-D-alanine + UDP-N-acetyl-alpha-D-glucosamine <=> Undecaprenyl-diphospho-N-acetylmuramoyl-(N-acetylglucosamine)-L-alanyl-D-glutamyl-meso-2,6-diaminopimeloyl-D-alanyl-D-alanine + UDP (R05032, EC 2.4.1.227). Catalysed by UDP-N-acetylglucosamine--N-acetylmuramyl-(pentapeptide) pyrophosphoryl-undecaprenol N-acetylglucosamine transferase: B204_000092.
UDP-glucose <=> D-Glucose 1-phosphate. UDP-glucose + H2O <=> UMP + D-Glucose 1-phosphate (R00287, EC 3.6.1.9). Catalysed by nucleoside triphosphate diphosphatase: mazG.
Nicotinate D-ribonucleotide <=> Nicotinate. Nicotinate D-ribonucleotide + Diphosphate + ADP + Orthophosphate <=> Nicotinate + 5-Phospho-alpha-D-ribose 1-diphosphate + ATP + H2O + H+ (R01724, EC 6.3.4.21). Catalysed by nicotinate phosphoribosyltransferase: pncB (B204_001223).
Nicotinate D-ribonucleotide <=> Deamino-NAD+. Deamino-NAD+ + H2O <=> AMP + Nicotinate D-ribonucleotide (R03004, EC 3.6.1.9). Catalysed by nucleoside triphosphate diphosphatase: mazG.
Nicotinate D-ribonucleoside <=> Nicotinate. Nicotinate D-ribonucleoside + Orthophosphate <=> Nicotinate + alpha-D-Ribose 1-phosphate + H+ (R02295, EC 2.4.2.1). Catalysed by purine-nucleoside phosphorylase: deoD.
dGDP <=> dGTP. dGTP + Pyruvate <=> dGDP + Phosphoenolpyruvate (R01858, EC 2.7.1.40). Catalysed by pyruvate kinase: pyk.
dGDP <=> dGMP. ATP + dGMP <=> ADP + dGDP (R02090, EC 2.7.4.8). Catalysed by guanylate kinase: gmk.
dCDP <=> dCMP. ATP + dCMP <=> ADP + dCDP (R01665, EC 2.7.4.25). Catalysed by CMP/dCMP kinase: cmk.
L-Alanine <=> D-Alanine (R00401, EC 5.1.1.1). Catalysed by alanine racemase: alr (B204_001515).
dTTP <=> dTMP. dTTP + H2O <=> dTMP + Diphosphate (R11323, EC 3.6.1.9). Catalysed by nucleoside triphosphate diphosphatase: mazG.
Maltose <=> D-Glucose. Amylose + n D-Glucose <=> n Maltose (R05196, EC 2.4.1.25). Catalysed by 4-alpha-glucanotransferase: B204_000954.
N-Acetylneuraminate <=> N-Acetyl-D-mannosamine. N-Acetylneuraminate <=> N-Acetyl-D-mannosamine + Pyruvate (R01811, EC 4.1.3.3). Catalysed by N-acetylneuraminate lyase: B204_001035.
D-Tagatose 6-phosphate <=> D-Tagatose 1,6-bisphosphate. D-Tagatose 6-phosphate + ATP <=> D-Tagatose 1,6-bisphosphate + ADP (R03236, EC 2.7.1.11). Catalysed by 6-phosphofructokinase 1: pfkA.
D-Tagatose 6-phosphate <=> D-Tagatose 1,6-bisphosphate. CTP + D-Tagatose 6-phosphate <=> CDP + D-Tagatose 1,6-bisphosphate (R03237, EC 2.7.1.11). Catalysed by 6-phosphofructokinase 1: pfkA.
D-Tagatose 6-phosphate <=> D-Tagatose 1,6-bisphosphate. UTP + D-Tagatose 6-phosphate <=> UDP + D-Tagatose 1,6-bisphosphate (R03238, EC 2.7.1.11). Catalysed by 6-phosphofructokinase 1: pfkA.
D-Tagatose 6-phosphate <=> D-Tagatose 1,6-bisphosphate. ITP + D-Tagatose 6-phosphate <=> IDP + D-Tagatose 1,6-bisphosphate (R03239, EC 2.7.1.11). Catalysed by 6-phosphofructokinase 1: pfkA.
Glycerone <=> Glycerone phosphate. Phosphoenolpyruvate + Glycerone <=> Pyruvate + Glycerone phosphate (R01012, EC 2.7.1.121). Catalysed by phosphoenolpyruvate---glycerone phosphotransferase subunit DhaK: dhaK (B204_002210); phosphoenolpyruvate---glycerone phosphotransferase subunit DhaL: dhaL (B204_002209); phosphoenolpyruvate---glycerone phosphotransferase subunit DhaM: dhaM (B204_002208).
sn-Glycerol 3-phosphate <=> Glycerone phosphate. sn-Glycerol 3-phosphate + NAD+ <=> Glycerone phosphate + NADH + H+ (R00842, EC 1.1.1.94). Catalysed by glycerol-3-phosphate dehydrogenase (NAD(P)+): B204_000278.
sn-Glycerol 3-phosphate <=> Glycerone phosphate. sn-Glycerol 3-phosphate + NADP+ <=> Glycerone phosphate + NADPH + H+ (R00844, EC 1.1.1.94). Catalysed by glycerol-3-phosphate dehydrogenase (NAD(P)+): B204_000278.
sn-Glycerol 3-phosphate <=> Glycerol. ATP + Glycerol <=> ADP + sn-Glycerol 3-phosphate (R00847, EC 2.7.1.30). Catalysed by glycerol kinase: glpK (B204_001736).
N-Acetyl-D-glucosamine 6-phosphate <=> D-Glucosamine 6-phosphate. N-Acetyl-D-glucosamine 6-phosphate + H2O <=> D-Glucosamine 6-phosphate + Acetate (R02059, EC 3.5.1.25). Catalysed by N-acetylglucosamine-6-phosphate deacetylase: nagA (B204_002385).
N-Acetyl-D-glucosamine 6-phosphate <=> N-Acetylmuramic acid 6-phosphate. (R)-Lactate + N-Acetyl-D-glucosamine 6-phosphate <=> N-Acetylmuramic acid 6-phosphate + H2O (R08555, EC 4.2.1.126). Catalysed by N-acetylmuramic acid 6-phosphate etherase: murQ (B204_001542).
CDP-diacylglycerol <=> Phosphatidylglycerophosphate. CDP-diacylglycerol + sn-Glycerol 3-phosphate <=> CMP + Phosphatidylglycerophosphate (R01801, EC 2.7.8.5). Catalysed by CDP-diacylglycerol---glycerol-3-phosphate 3-phosphatidyltransferase: pgsA (B204_002412).
Cardiolipin <=> Phosphatidylglycerol. 2 Phosphatidylglycerol <=> Cardiolipin + Glycerol (R07390, EC 2.7.8.-). Catalysed by cardiolipin synthase A/B: cls (B204_000199).
4-Hydroxy-2-oxoglutarate <=> Glyoxylate. 4-Hydroxy-2-oxoglutarate <=> Pyruvate + Glyoxylate (R00470, EC 4.1.3.42). Catalysed by 2-dehydro-3-deoxyphosphogluconate aldolase / (4S)-4-hydroxy-2-oxoglutarate aldolase: eda.
ITP <=> IMP. ITP + H2O <=> IMP + Diphosphate (R00720, EC 3.6.1.66). Catalysed by XTP/dITP diphosphohydrolase: rdgB; nucleoside triphosphate diphosphatase: mazG.
Ethanol <=> Acetaldehyde. Ethanol + NADP+ <=> Acetaldehyde + NADPH + H+ (R00746, EC 1.1.1.2). Catalysed by alcohol dehydrogenase (NADP+): B204_002031.
D-Ribose <=> D-Ribose 5-phosphate. ATP + D-Ribose <=> ADP + D-Ribose 5-phosphate (R01051, EC 2.7.1.15). Catalysed by ribokinase: rbsK (B204_002088).
(S)-Lactaldehyde <=> Methylglyoxal. (S)-Lactaldehyde + NADP+ <=> Methylglyoxal + NADPH + H+ (R02260, EC 1.1.1.283). Catalysed by methylglyoxal/glyoxal reductase: B204_002380.
Nicotinamide-beta-riboside <=> Nicotinamide. Nicotinamide-beta-riboside + Orthophosphate <=> Nicotinamide + alpha-D-Ribose 1-phosphate (R02294, EC 2.4.2.1). Catalysed by purine-nucleoside phosphorylase: deoD.
Nicotinamide D-ribonucleotide <=> NAD+. NAD+ + H2O <=> AMP + Nicotinamide D-ribonucleotide (R00103, EC 3.6.1.9). Catalysed by nucleoside triphosphate diphosphatase: mazG.
Nicotinamide D-ribonucleotide <=> NAD+. ATP + Nicotinamide D-ribonucleotide <=> Diphosphate + NAD+ (R00137, EC 2.7.7.1, 2.7.7.18). Catalysed by nicotinate-nucleotide adenylyltransferase: nadD; HTH-type transcriptional regulator, transcriptional repressor of NAD biosynthesis genes: B204_002188.
Nicotinamide-beta-riboside <=> Nicotinamide D-ribonucleotide. ATP + Nicotinamide-beta-riboside <=> ADP + Nicotinamide D-ribonucleotide (R02324, EC 2.7.1.22). Catalysed by HTH-type transcriptional regulator, transcriptional repressor of NAD biosynthesis genes: B204_002188.
Deoxyuridine <=> Uracil. Deoxyuridine + Orthophosphate <=> Uracil + 2-Deoxy-D-ribose 1-phosphate (R02484, EC 2.4.2.1). Catalysed by purine-nucleoside phosphorylase: deoD.
2-Deoxy-D-ribose 5-phosphate <=> Deoxyribose. 2-Deoxy-D-ribose 5-phosphate + ADP <=> Deoxyribose + ATP (R02750, EC 2.7.1.15). Catalysed by ribokinase: rbsK.
UDP-N-acetylmuramoyl-L-alanine <=> UDP-N-acetylmuramoyl-L-alanyl-D-glutamate. ATP + UDP-N-acetylmuramoyl-L-alanine + D-Glutamate <=> ADP + Orthophosphate + UDP-N-acetylmuramoyl-L-alanyl-D-glutamate (R02783, EC 6.3.2.9). Catalysed by UDP-N-acetylmuramoylalanine--D-glutamate ligase: murD (B204_002606).
UDP-N-acetylmuramoyl-L-alanyl-gamma-D-glutamyl-L-lysine <=> UDPMurNAc(oyl-L-Ala-D-gamma-Glu-L-Lys-D-Ala-D-Ala). ATP + UDP-N-acetylmuramoyl-L-alanyl-gamma-D-glutamyl-L-lysine + D-Alanyl-D-alanine <=> ADP + Orthophosphate + UDPMurNAc(oyl-L-Ala-D-gamma-Glu-L-Lys-D-Ala-D-Ala) (R04573, EC 6.3.2.10). Catalysed by UDP-N-acetylmuramoyl-tripeptide--D-alanyl-D-alanine ligase: murF.
UDPMurNAc(oyl-L-Ala-D-gamma-Glu-L-Lys-D-Ala-D-Ala) <=> MurAc(oyl-L-Ala-D-gamma-Glu-L-Lys-D-Ala-D-Ala)-diphospho-undecaprenol. UDPMurNAc(oyl-L-Ala-D-gamma-Glu-L-Lys-D-Ala-D-Ala) + di-trans,poly-cis-Undecaprenyl phosphate <=> UMP + MurAc(oyl-L-Ala-D-gamma-Glu-L-Lys-D-Ala-D-Ala)-diphospho-undecaprenol (R05629, EC 2.7.8.13). Catalysed by phospho-N-acetylmuramoyl-pentapeptide-transferase: mraY.
MurAc(oyl-L-Ala-D-gamma-Glu-L-Lys-D-Ala-D-Ala)-diphospho-undecaprenol <=> Undecaprenyl-diphospho-N-acetylmuramoyl-(N-acetylglucosamine)-L-alanyl-gamma-D-glutamyl-L-lysyl-D-alanyl-D-alanine. MurAc(oyl-L-Ala-D-gamma-Glu-L-Lys-D-Ala-D-Ala)-diphospho-undecaprenol + UDP-N-acetyl-alpha-D-glucosamine <=> Undecaprenyl-diphospho-N-acetylmuramoyl-(N-acetylglucosamine)-L-alanyl-gamma-D-glutamyl-L-lysyl-D-alanyl-D-alanine + UDP (R05662, EC 2.4.1.227). Catalysed by UDP-N-acetylglucosamine--N-acetylmuramyl-(pentapeptide) pyrophosphoryl-undecaprenol N-acetylglucosamine transferase: B204_000092.
XTP <=> Xanthosine 5'-phosphate. XTP + H2O <=> Xanthosine 5'-phosphate + Diphosphate (R02720, EC 3.6.1.66). Catalysed by XTP/dITP diphosphohydrolase: rdgB.
Carbamate <=> Carbamoyl phosphate. ATP + Carbamate <=> ADP + Carbamoyl phosphate (R01395, EC 6.3.5.5). Catalysed by carbamoyl-phosphate synthase large subunit: carB; carbamoyl-phosphate synthase small subunit: carA.
D-Allose 6-phosphate <=> D-Allulose 6-phosphate (R09030, EC 5.3.1.6). Catalysed by ribose 5-phosphate isomerase B: rpiB.
Hydrogen selenide <=> Selenophosphoric acid. ATP + Hydrogen selenide + H2O <=> AMP + Selenophosphoric acid + Orthophosphate (R03595, EC 2.7.9.3). Catalysed by selenide, water dikinase: selD (B204_000998).
Selenophosphoric acid <=> L-Selenocysteinyl-tRNA(Sec). L-Seryl-tRNA(Sec) + Selenophosphoric acid <=> L-Selenocysteinyl-tRNA(Sec) + Orthophosphate (R08219, EC 2.9.1.1). Catalysed by L-seryl-tRNA(Ser) seleniumtransferase: selA (B204_000142).
Glutaminyl-tRNA <=> L-Glutamyl-tRNA(Gln). Glutaminyl-tRNA + L-Glutamate + Orthophosphate + ADP <=> L-Glutamyl-tRNA(Gln) + L-Glutamine + ATP + H2O (R03905, EC 6.3.5.7). Catalysed by aspartyl-tRNA(Asn)/glutamyl-tRNA(Gln) amidotransferase subunit B: gatB (B204_001468); aspartyl-tRNA(Asn)/glutamyl-tRNA(Gln) amidotransferase subunit C: gatC (B204_000596).
L-Glutamyl-tRNA(Gln) <=> L-Glutamate. ATP + L-Glutamate + tRNA(Gln) <=> AMP + Diphosphate + L-Glutamyl-tRNA(Gln) (R03651, EC 6.1.1.24). Catalysed by nondiscriminating glutamyl-tRNA synthetase: gltX.
2-Methylbut-2-enoyl-CoA <=> (S)-2-Methylbutanoyl-CoA. (S)-2-Methylbutanoyl-CoA + Acceptor <=> 2-Methylbut-2-enoyl-CoA + Reduced acceptor (R03172, EC 1.3.8.1). Catalysed by butyryl-CoA dehydrogenase: B204_001690.
D-Urobilinogen <=> Bilirubin beta-diglucuronide. Bilirubin beta-diglucuronide + 2 H2O + 3 Reduced acceptor <=> D-Urobilinogen + 2 D-Glucuronate + 3 Acceptor (R04979, EC 3.2.1.31). Catalysed by beta-glucuronidase: uidA.
H. pylori KDO2-lipid IVA <=> Stearoyl-KDO2-lipid IVA. Octadecanoyl-[acyl-carrier protein] + H. pylori KDO2-lipid IVA <=> Stearoyl-KDO2-lipid IVA + Acyl-carrier protein (R12193, EC 2.3.1.-). Catalysed by Kdo2-lipid IVA lauroyltransferase/acyltransferase: B204_001277.
Acyl-[acyl-carrier protein] <=> Acyl phosphate. Acyl-[acyl-carrier protein] + Orthophosphate <=> Acyl phosphate + Acyl-carrier protein (R12240, EC 2.3.1.274). Catalysed by phosphate acyltransferase: plsX (B204_001454).
Kaempferol <=> Dihydrokaempferol (R13068). Catalysed by flavone/flavonol reductase: B204_002266.
Acyl-[acyl-carrier protein] + Malonyl-[acyl-carrier protein] <=> 3-Oxoacyl-[acyl-carrier protein] + CO2 + Acyl-carrier protein (R02768, EC 2.3.1.179). Catalysed by 3-oxoacyl-[acyl-carrier-protein] synthase II: fabF.

## Other genes on the map
atpB (B204_001964): F-type H+-transporting ATPase subunit a [K02108]
atpF (B204_001966): F-type H+-transporting ATPase subunit b [K02109]
atpE (B204_001965): F-type H+-transporting ATPase subunit c [K02110]
atpA (B204_001969): F-type H+/Na+-transporting ATPase subunit alpha [K02111; EC 7.1.2.2, 7.2.2.1]
atpD (B204_002616): F-type H+/Na+-transporting ATPase subunit beta [K02112; EC 7.1.2.2, 7.2.2.1]
atpH (B204_001967): F-type H+-transporting ATPase subunit delta [K02113]
atpH (B204_001968): F-type H+-transporting ATPase subunit delta [K02113]
atpG (B204_001971): F-type H+-transporting ATPase subunit gamma [K02115]
pbpC (B204_002463): penicillin-binding protein 1C [K05367; EC 2.4.99.28]
mrdA (B204_000597): penicillin-binding protein 2 [K05515; EC 3.4.16.4]

## Modules complete in this genome
Cysteine biosynthesis, serine => cysteine (M00021)
Histidine biosynthesis, PRPP => histidine (M00026)
Ornithine biosynthesis, glutamate => ornithine (M00028)
beta-Oxidation, acyl-CoA synthesis (M00086)
CMP-KDO biosynthesis, ribulose-5P => CMP-KDO (M00063)
ADP-LDmanHep biosynthesis, sedoheptulose-7P => ADP-LDmanHep (M00064)
Glycolysis, core module involving three-carbon compounds (M00002)
Gluconeogenesis, oxaloacetate => fructose-6P (M00003)
Glycolysis (Embden-Meyerhof pathway), glucose => pyruvate (M00001)
Pentose phosphate pathway, non-oxidative phase, fructose-6P => ribose-5P (M00007)
Proline biosynthesis, glutamate => proline (M00015)
Coenzyme A biosynthesis, pantothenate => CoA (M00120)
Galactose degradation, Leloir pathway, galactose => alpha-D-glucose-1P (M00632)
F-type ATPase, prokaryotes and chloroplasts (M00157)
Phosphate acetyltransferase-acetate kinase pathway, acetyl-CoA => acetate (M00579)
Fatty acid biosynthesis, elongation (M00083)
CAM (Crassulacean acid metabolism), light (M00169)
dTDP-L-Rha biosynthesis, Glc-1P => dTDP-L-Rha (M00793)
Glycogen biosynthesis, glucose-1P => glycogen/starch (M00854)
Thiamine salvage pathway, HMP/HET => TMP (M00899)
GDP-Man biosynthesis, Fru-6P => GDP-Man (M01000)
